A KEGG organism pathway
Organism: Candidatus Endolissoclinum faulkneri L5 (Prokaryotes > Bacteria > Alphaproteobacteria > Endolissoclinum)
Derived from the reference map by orthology, which does not show that the pathway is active here.

## Reaction sequence 1
Step 1: L-Aspartate => 4-Phospho-L-aspartate. ATP + L-Aspartate <=> ADP + 4-Phospho-L-aspartate (R00480, EC 2.7.2.4). Catalysed by aspartate kinase: P856_83.
Step 2: 4-Phospho-L-aspartate => L-Aspartate 4-semialdehyde. L-Aspartate 4-semialdehyde + Orthophosphate + NADP+ <=> 4-Phospho-L-aspartate + NADPH + H+ (R02291, EC 1.2.1.11). Catalysed by aspartate-semialdehyde dehydrogenase: asd (P856_40).
Step 3: L-Aspartate 4-semialdehyde => (2S,4S)-4-Hydroxy-2,3,4,5-tetrahydrodipicolinate. L-Aspartate 4-semialdehyde + Pyruvate <=> (2S,4S)-4-Hydroxy-2,3,4,5-tetrahydrodipicolinate + H2O (R10147, EC 4.3.3.7). Catalysed by 4-hydroxy-tetrahydrodipicolinate synthase: dapA (P856_325).
Step 4: (2S,4S)-4-Hydroxy-2,3,4,5-tetrahydrodipicolinate => 2,3,4,5-Tetrahydrodipicolinate. 2,3,4,5-Tetrahydrodipicolinate + NAD+ + H2O <=> (2S,4S)-4-Hydroxy-2,3,4,5-tetrahydrodipicolinate + NADH + H+ (R04198, EC 1.17.1.8). Catalysed by 4-hydroxy-tetrahydrodipicolinate reductase: dapB (P856_252). Alternatively: 2,3,4,5-Tetrahydrodipicolinate + NADP+ + H2O <=> (2S,4S)-4-Hydroxy-2,3,4,5-tetrahydrodipicolinate + NADPH + H+ (R04199, EC 1.17.1.8). Catalysed by 4-hydroxy-tetrahydrodipicolinate reductase: dapB.
Step 5: 2,3,4,5-Tetrahydrodipicolinate => N-Succinyl-2-L-amino-6-oxoheptanedioate. Succinyl-CoA + 2,3,4,5-Tetrahydrodipicolinate + H2O <=> CoA + N-Succinyl-2-L-amino-6-oxoheptanedioate (R04365, EC 2.3.1.117). Catalysed by 2,3,4,5-tetrahydropyridine-2,6-dicarboxylate N-succinyltransferase: dapD (P856_531).
Step 6: N-Succinyl-2-L-amino-6-oxoheptanedioate <=> N-Succinyl-LL-2,6-diaminoheptanedioate. N-Succinyl-LL-2,6-diaminoheptanedioate + 2-Oxoglutarate <=> N-Succinyl-2-L-amino-6-oxoheptanedioate + L-Glutamate (R04475, EC 2.6.1.17). Catalysed by acetylornithine/N-succinyldiaminopimelate aminotransferase: argD (P856_311).
Step 7: N-Succinyl-LL-2,6-diaminoheptanedioate => LL-2,6-Diaminoheptanedioate. N-Succinyl-LL-2,6-diaminoheptanedioate + H2O <=> Succinate + LL-2,6-Diaminoheptanedioate (R02734, EC 3.5.1.18). Catalysed by succinyl-diaminopimelate desuccinylase: dapE (P856_532).
Step 8: LL-2,6-Diaminoheptanedioate <=> meso-2,6-Diaminoheptanedioate (R02735, EC 5.1.1.7). Catalysed by diaminopimelate epimerase: dapF (P856_218).
Step 9: meso-2,6-Diaminoheptanedioate => L-Lysine. meso-2,6-Diaminoheptanedioate <=> L-Lysine + CO2 (R00451, EC 4.1.1.20). Catalysed by diaminopimelate decarboxylase: lysA (P856_6).

## Further reactions
  meso-2,6-Diaminoheptanedioate => UDP-N-acetylmuramoyl-L-alanyl-gamma-D-glutamyl-meso-2,6-diaminopimelate. ATP + UDP-N-acetylmuramoyl-L-alanyl-D-glutamate + meso-2,6-Diaminoheptanedioate <=> ADP + Orthophosphate + UDP-N-acetylmuramoyl-L-alanyl-gamma-D-glutamyl-meso-2,6-diaminopimelate (R02788, EC 6.3.2.13). Catalysed by UDP-N-acetylmuramoyl-L-alanyl-D-glutamate--2,6-diaminopimelate ligase: murE (P856_648).
  UDP-N-acetylmuramoyl-L-alanyl-gamma-D-glutamyl-meso-2,6-diaminopimelate => UDP-N-acetylmuramoyl-L-alanyl-D-glutamyl-6-carboxy-L-lysyl-D-alanyl-D-alanine. ATP + UDP-N-acetylmuramoyl-L-alanyl-gamma-D-glutamyl-meso-2,6-diaminopimelate + D-Alanyl-D-alanine <=> ADP + Orthophosphate + UDP-N-acetylmuramoyl-L-alanyl-D-glutamyl-6-carboxy-L-lysyl-D-alanyl-D-alanine (R04617, EC 6.3.2.10). Catalysed by UDP-N-acetylmuramoyl-tripeptide--D-alanyl-D-alanine ligase: murF (P856_649).
  L-Homoserine <=> L-Aspartate 4-semialdehyde. L-Homoserine + NAD+ <=> L-Aspartate 4-semialdehyde + NADH + H+ (R01773, EC 1.1.1.3). Catalysed by homoserine dehydrogenase: hom (P856_682).
  L-Homoserine <=> L-Aspartate 4-semialdehyde. L-Homoserine + NADP+ <=> L-Aspartate 4-semialdehyde + NADPH + H+ (R01775, EC 1.1.1.3). Catalysed by homoserine dehydrogenase: hom.

This pathway is Lysine biosynthesis - Candidatus Endolissoclinum faulkneri L5.
KEGG pathway efk00300
Class: Metabolism > Amino acid metabolism

## Modules complete in this genome
  Lysine biosynthesis, succinyl-DAP pathway, aspartate => lysine (M00016)
